Cardiolipin Biosynthesis CL(i-14:0/i-13:0/i-22:0/i-12:0) (SMP0062262, PW063214)

Organism: Homo sapiens
Category: Disease

Description
Cardiolipin (CL) is an important component of the inner mitochondrial membrane where it constitutes about 20% of the total lipid composition. It is essential for the optimal function of numerous enzymes that are involved in mitochondrial energy metabolism. (Wikipedia) Cardiolipin biosynthesis occurs mainly in the mitochondria, but there also exists an alternative synthesis route for CDP-diacylglycerol that takes place in the endoplasmic reticulum. This second route may supplement this pathway. All membrane-localized enzymes are coloured dark green in the image. First, dihydroxyacetone phosphate (or glycerone phosphate) from glycolysis is used by the cytosolic enzyme glycerol-3-phosphate dehydrogenase [NAD(+)] to synthesize sn-glycerol 3-phosphate. Second, the mitochondrial outer membrane enzyme glycerol-3-phosphate acyltransferase esterifies an acyl-group to the sn-1 position of sn-glycerol 3-phosphate to form 1-acyl-sn-glycerol 3-phosphate (lysophosphatidic acid or LPA). Third, the enzyme 1-acyl-sn-glycerol-3-phosphate acyltransferase converts LPA into phosphatidic acid (PA or 1,2-diacyl-sn-glycerol 3-phosphate) by esterifying an acyl-group to the sn-2 position of the glycerol backbone. PA is then transferred to the inner mitochondrial membrane to continue cardiolipin synthesis. Fourth, magnesium-dependent phosphatidate cytidylyltransferase catalyzes the conversion of PA into CDP-diacylglycerol. Fifth, CDP-diacylglycerol--glycerol-3-phosphate 3-phosphatidyltransferase synthesizes phosphatidylglycerophosphate (PGP). Sixth, phosphatidylglycerophosphatase and protein-tyrosine phosphatase dephosphorylates PGP to form phosphatidylglycerol (PG). Last, cardiolipin synthase catalyzes the synthesis of cardiolipin by transferring a phosphatidyl group from a second CDP-diacylglycerol to PG. It requires a divalent metal cation cofactor. Newly synthesized cardiolipins undergo remodeling, a process carried out by the enzyme tafazzin. A mutated tafazzin gene disrupts this post-synthetic remodeling and causes Barth syndrome (BTHS), an X-linked human disease (PMID: 16973164). BTHS patients seem to lack acyl specificity and consequently, many potential cardiolipin species can exist (PMID: 16226238).

Steps
1. NADH + Dihydroxyacetone phosphate + Hydrogen Ion => NAD + Glycerol 3-phosphate; catalyst: Glycerol-3-phosphate dehydrogenase [NAD(+)], cytoplasmic (GPD1)
2. Isotetradecanoyl-CoA + Glycerol 3-phosphate => Coenzyme A + LPA(i-14:0/0:0); catalyst: Glycerol-3-phosphate acyltransferase 1, mitochondrial (GPAM)
3. LPA(i-14:0/0:0) + Isotridecanoyl-CoA => PA(i-14:0/i-13:0) + Coenzyme A; catalyst: 1-acyl-sn-glycerol-3-phosphate acyltransferase epsilon (AGPAT5)
4. PA(i-14:0/i-13:0) + Cytidine triphosphate => CDP-DG(i-14:0/i-13:0) + Pyrophosphate; catalyst: Phosphatidate cytidylyltransferase 2 (CDS2); EC 2.7.7.41
5. CDP-DG(i-14:0/i-13:0) + Glycerol 3-phosphate => Cytidine monophosphate + PGP(i-14:0/i-13:0); catalyst: CDP-diacylglycerol--glycerol-3-phosphate 3-phosphatidyltransferase, mitochondrial (PGS1); EC 2.7.8.5
6. Water + PGP(i-14:0/i-13:0) => PG(i-14:0/i-13:0) + Phosphate; catalyst: Phosphatidylglycerophosphatase and protein-tyrosine phosphatase 1 (PTPMT1)
7. PG(i-14:0/i-13:0) + CDP-DG(i-22:0/i-12:0) => Cytidine monophosphate + CL(i-14:0/i-13:0/i-22:0/i-12:0); catalyst: Cardiolipin synthase (CRLS1)

Linked pathways
Glycolysis via Dihydroxyacetone phosphate

Proteins
Phosphatidate cytidylyltransferase 2 (CDS2, O95674); Cardiolipin synthase (CRLS1, Q9UJA2); CDP-diacylglycerol--glycerol-3-phosphate 3-phosphatidyltransferase, mitochondrial (PGS1, Q32NB8); Glycerol-3-phosphate acyltransferase 1, mitochondrial (GPAM, Q9HCL2); Glycerol-3-phosphate dehydrogenase [NAD(+)], cytoplasmic (GPD1, P21695); Phosphatidylglycerophosphatase and protein-tyrosine phosphatase 1 (PTPMT1, Q8WUK0); 1-acyl-sn-glycerol-3-phosphate acyltransferase epsilon (AGPAT5, Q9NUQ2)

Metabolites
CDP-DG(i-14:0/i-13:0); CDP-DG(i-22:0/i-12:0); CL(i-14:0/i-13:0/i-22:0/i-12:0); Coenzyme A; Cytidine monophosphate; Cytidine triphosphate; Dihydroxyacetone phosphate; Glycerol 3-phosphate; Hydrogen Ion; Isotetradecanoyl-CoA; Isotridecanoyl-CoA; LPA(i-14:0/0:0); NAD; NADH; PA(i-14:0/i-13:0); PG(i-14:0/i-13:0); PGP(i-14:0/i-13:0); Phosphate; Pyrophosphate; Water

References
PMID 16678169, PMID 21173190, PMID 22409430, PMID 18238778, PMID 16460752, PMID 24549054, PMID 7772607, PMID 14702039, PMID 17974005